A KEGG organism pathway
Organism: Stenotrophomonas sp. WZN-1 (Prokaryotes > Bacteria > other Gammaproteobacteria > Stenotrophomonas)
Genes are placed on KEGG's reference pathway by orthology. The organism may not use every step.

## Reaction sequence 1
Step 1: Pimeloyl-[acyl-carrier protein] => 8-Amino-7-oxononanoate. Pimeloyl-[acyl-carrier protein] + L-Alanine <=> 8-Amino-7-oxononanoate + Acyl-carrier protein + CO2 (R10124, EC 2.3.1.47). Catalysed by 8-amino-7-oxononanoate synthase: bioF (CCR98_19730).
Step 2: New starting compound: Pimeloyl-CoA => 8-Amino-7-oxononanoate. Pimeloyl-CoA + L-Alanine <=> 8-Amino-7-oxononanoate + CoA + CO2 (R03210, EC 2.3.1.47). Catalysed by 8-amino-7-oxononanoate synthase: bioF.
Step 3: 8-Amino-7-oxononanoate => 7,8-Diaminononanoate. S-Adenosyl-L-methionine + 8-Amino-7-oxononanoate <=> S-Adenosyl-4-methylthio-2-oxobutanoate + 7,8-Diaminononanoate (R03231, EC 2.6.1.62). Catalysed by adenosylmethionine---8-amino-7-oxononanoate aminotransferase: CCR98_16015.
Step 4: 7,8-Diaminononanoate => Dethiobiotin. ATP + 7,8-Diaminononanoate + CO2 <=> ADP + Orthophosphate + Dethiobiotin (R03182, EC 6.3.3.3). Catalysed by dethiobiotin synthetase: bioD (CCR98_02660).
Step 5: Dethiobiotin => Biotin. Dethiobiotin + Sulfur donor + 2 S-Adenosyl-L-methionine + 2 e- + 2 H+ <=> Biotin + 2 L-Methionine + 2 5'-Deoxyadenosine (R01078, EC 2.8.1.6). Catalysed by biotin synthase: bioB (CCR98_19725).

## Reaction sequence 2 (genes listed for only part of it)
Step 1: Malonyl-[acyl-carrier protein] => Malonyl-[acp] methyl ester. S-Adenosyl-L-methionine + Malonyl-[acyl-carrier protein] <=> S-Adenosyl-L-homocysteine + Malonyl-[acp] methyl ester (R09543, EC 2.1.1.197). Catalysed by malonyl-CoA O-methyltransferase: bioC (CCR98_19745).
Step 2: Malonyl-[acp] methyl ester => 3-Ketoglutaryl-[acp] methyl ester. Malonyl-[acp] methyl ester + Malonyl-[acyl-carrier protein] <=> 3-Ketoglutaryl-[acp] methyl ester + CO2 + Acyl-carrier protein (R10115, EC 2.3.1.179, 2.3.1.41). Catalysed by 3-oxoacyl-[acyl-carrier-protein] synthase I: CCR98_02600, CCR98_20275; 3-oxoacyl-[acyl-carrier-protein] synthase II: fabF (CCR98_04825), CCR98_20260.
Step 3: 3-Ketoglutaryl-[acp] methyl ester => 3-Hydroxyglutaryl-[acp] methyl ester. 3-Ketoglutaryl-[acp] methyl ester + NADPH + H+ <=> 3-Hydroxyglutaryl-[acp] methyl ester + NADP+ (R10116, EC 1.1.1.100). Catalysed by 3-oxoacyl-[acyl-carrier protein] reductase: fabG (CCR98_04815), CCR98_09710, CCR98_11540, CCR98_15965, CCR98_19740, CCR98_20265.
Step 4: 3-Hydroxyglutaryl-[acp] methyl ester => Enoylglutaryl-[acp] methyl ester. 3-Hydroxyglutaryl-[acp] methyl ester <=> Enoylglutaryl-[acp] methyl ester + H2O (R10117, EC 4.2.1.59). Catalysed by 3-hydroxyacyl-[acyl-carrier-protein] dehydratase: fabZ (CCR98_06680).
Step 5: Enoylglutaryl-[acp] methyl ester => Glutaryl-[acp] methyl ester. Reaction R10118. No gene is listed for this step.
Step 6: Glutaryl-[acp] methyl ester => 3-Ketopimeloyl-[acp] methyl ester. Glutaryl-[acp] methyl ester + Malonyl-[acyl-carrier protein] <=> 3-Ketopimeloyl-[acp] methyl ester + CO2 + Acyl-carrier protein (R10119, EC 2.3.1.179, 2.3.1.41). Catalysed by 3-oxoacyl-[acyl-carrier-protein] synthase I: CCR98_02600, CCR98_20275; 3-oxoacyl-[acyl-carrier-protein] synthase II: fabF, CCR98_20260.
Step 7: 3-Ketopimeloyl-[acp] methyl ester => 3-Hydroxypimeloyl-[acp] methyl ester. 3-Ketopimeloyl-[acp] methyl ester + NADPH + H+ <=> 3-Hydroxypimeloyl-[acp] methyl ester + NADP+ (R10120, EC 1.1.1.100). Catalysed by 3-oxoacyl-[acyl-carrier protein] reductase: fabG, CCR98_09710, CCR98_11540, CCR98_15965, CCR98_19740, CCR98_20265.
Step 8: 3-Hydroxypimeloyl-[acp] methyl ester => Enoylpimeloyl-[acp] methyl ester. 3-Hydroxypimeloyl-[acp] methyl ester <=> Enoylpimeloyl-[acp] methyl ester + H2O (R10121, EC 4.2.1.59). Catalysed by 3-hydroxyacyl-[acyl-carrier-protein] dehydratase: fabZ.
Step 9: Enoylpimeloyl-[acp] methyl ester => Pimeloyl-[acyl-carrier protein] methyl ester. Reaction R10122. No gene is listed for this step.
Step 10: Pimeloyl-[acyl-carrier protein] methyl ester => Pimeloyl-[acyl-carrier protein]. Pimeloyl-[acyl-carrier protein] methyl ester + H2O <=> Pimeloyl-[acyl-carrier protein] + Methanol (R09725, EC 3.1.1.85). Catalysed by pimeloyl-[acyl-carrier protein] methyl ester esterase: bioH (CCR98_19735).

## Further reactions
- 8-Amino-7-(carboxyamino)nonanoate => Dethiobiotin. 8-Amino-7-(carboxyamino)nonanoate + ATP <=> Dethiobiotin + ADP + Orthophosphate (R12934, EC 6.3.3.3). Catalysed by dethiobiotin synthetase: bioD.
- Biotin => Biotinyl-5'-AMP. ATP + Biotin <=> Diphosphate + Biotinyl-5'-AMP (R01074, EC 6.3.4.15). Catalysed by BirA family transcriptional regulator, biotin operon repressor / biotin---[acetyl-CoA-carboxylase] ligase: CCR98_01345.
- Biotinyl-5'-AMP => Holo-[carboxylase]. Biotinyl-5'-AMP + Apo-[carboxylase] <=> AMP + Holo-[carboxylase] (R05145, EC 6.3.4.15). Catalysed by BirA family transcriptional regulator, biotin operon repressor / biotin---[acetyl-CoA-carboxylase] ligase: CCR98_01345.

Name of this pathway: Biotin metabolism - Stenotrophomonas sp. WZN-1
KEGG pathway sten00780
Class: Metabolism > Metabolism of cofactors and vitamins

## Modules complete in this genome
- Biotin biosynthesis, pimeloyl-ACP/CoA => biotin (M00123)
